guanosine deoxyribonucleotides de novo biosynthesis I in Brevundimonas naejangsanensis
Subsystem of Brevundimonas-naejangsanensis (paromita98/RECONSTRUCTION-OF-GENOME-SCALE-METABOLIC-MODEL), a genome-scale metabolic model of Brevundimonas naejangsanensis. It holds 17 reactions and 1 gene.

- ATP + 2'-Deoxy-5-hydroxymethylcytidine-5'-diphosphate ⇌ ADP + 2'-Deoxy-5-hydroxymethylcytidine-5'-triphosphate in the cytosol. ATP:2'-deoxy-5-hydroxymethylcytidine-5'-diphosphate phosphotransferase (EC 2.7.4.6), encoded by NZ_CP032707_1_12503_12087.
- ATP + UDP ⇌ ADP + UTP in the cytosol. ATP:UDP phosphotransferase (EC 2.7.4.6), encoded by NZ_CP032707_1_12503_12087.
- ATP + GDP ⇌ ADP + GTP in the cytosol. ATP:GDP phosphotransferase (EC 2.7.4.6), encoded by NZ_CP032707_1_12503_12087.
- ATP + NDP ⇌ ADP + NTP in the cytosol. ATP:nucleoside-diphosphate phosphotransferase (EC 2.7.4.6), encoded by NZ_CP032707_1_12503_12087.
- ATP + CDP ⇌ ADP + CTP in the cytosol. ATP:CDP phosphotransferase (EC 2.7.4.6), encoded by NZ_CP032707_1_12503_12087.
- ATP + IDP ⇌ ADP + ITP in the cytosol. ATP:IDP phosphotransferase (EC 2.7.4.6), encoded by NZ_CP032707_1_12503_12087.
- ATP + dTDP ⇌ ADP + TTP in the cytosol. ATP:dTDP phosphotransferase (EC 2.7.4.6), encoded by NZ_CP032707_1_12503_12087.
- ATP + dIDP ⇌ ADP + dITP in the cytosol. ATP:dIDP phosphotransferase (EC 2.7.4.6), encoded by NZ_CP032707_1_12503_12087.
- ATP + dADP ⇌ ADP + dATP in the cytosol. ATP:dADP phosphotransferase (EC 2.7.4.6), encoded by NZ_CP032707_1_12503_12087.
- ATP + dGDP ⇌ ADP + dGTP in the cytosol. ATP:dGDP phosphotransferase (EC 2.7.4.6), encoded by NZ_CP032707_1_12503_12087.
- ATP + dCDP ⇌ ADP + dCTP in the cytosol. ATP:dCDP phosphotransferase (EC 2.7.4.6), encoded by NZ_CP032707_1_12503_12087.
- ATP + dUDP ⇌ ADP + dUTP in the cytosol. ATP:dUDP phosphotransferase (EC 2.7.4.6), encoded by NZ_CP032707_1_12503_12087.
- ADP + trdrd → H2O + dADP + trdox in the cytosol. 2'-Deoxyadenosine 5'-diphosphate:oxidized-thioredoxin 2'-oxidoreductase (EC 1.17.4.1), no gene assigned.
- H2O + trdox + 2'-Deoxyribonucleoside diphosphate ⇌ trdrd + Ribonucleoside diphosphate in the cytosol. 2'-Deoxyribonucleoside diphosphate:oxidized-thioredoxin 2'-oxidoreductase (EC 1.17.4.1), no gene assigned.
- GDP + trdrd → H2O + dGDP + trdox in the cytosol. 2'-Deoxyguanosine 5'-diphosphate:oxidized-thioredoxin 2'-oxidoreductase (EC 1.17.4.1), no gene assigned.
- UDP + trdrd → H2O + dUDP + trdox in the cytosol. 2'-Deoxyuridine 5'-diphosphate:oxidized-thioredoxin 2'-oxidoreductase (EC 1.17.4.1), no gene assigned.
- CDP + trdrd → H2O + dCDP + trdox in the cytosol. 2'-Deoxycytidine diphosphate:oxidized-thioredoxin 2'-oxidoreductase (EC 1.17.4.1), no gene assigned.